One subsystem of Streptomyces_coelicolor_A3(2)_SEED_model (yw595/SEED), a genome-scale metabolic model of Streptomyces coelicolor A3(2): 3 reactions and 13 genes.

- NAD + 3-Phosphoglycerate <-> NADH + H+ + 3-Phosphonooxypyruvate in the cytosol. 3-Phospho-D-glycerate:NAD+ 2-oxidoreductase (EC 1.1.1.95), encoded by (peg.2661) or (peg.2788) or (peg.322) or (peg.3438) or (peg.5462) or (peg.5467) or (peg.633) or (peg.7053).
- 2-Oxoglutarate + phosphoserine <-> L-Glutamate + 3-Phosphonooxypyruvate in the cytosol. 3-Phosphoserine:2-oxoglutarate aminotransferase (EC 2.6.1.52), encoded by peg.4321.
- H2O + phosphoserine -> Phosphate + L-Serine + H+ in the cytosol. L-O-Phosphoserine phosphohydrolase (EC 3.1.3.3), encoded by (peg.1775) or (peg.3282) or (peg.3515) or (peg.7255).

Genes: peg.2661, peg.2788, peg.322, peg.3438, peg.5462, peg.5467, peg.633, peg.7053, peg.4321, peg.1775, peg.3282, peg.3515, peg.7255

Subsystem: Serine Biosynthesis